One subsystem of Francisella tularensis subsp. novicida U112 SEED model (ModelSEED/ProjectNotebooks), a genome-scale metabolic model of Francisella tularensis subsp. novicida U112: 14 reactions and 17 genes.

1. (S)-malate:NAD+ oxidoreductase, EC 1.1.1.37
   NAD + L-Malate <=> NADH + Oxaloacetate + H+  (cytosol)
   Genes: peg.970

2. Citrate oxaloacetate-lyase ((pro-3S)-CH2COO- -> acetyl-CoA), EC 2.3.3.1
   H2O + Acetyl-CoA + Oxaloacetate => CoA + H+ + Citrate  (cytosol)
   Genes: peg.1609

3. citrate hydro-lyase, EC 4.2.1.3
   Citrate <=> Isocitrate  (cytosol)
   Genes: peg.1595

4. Isocitrate:NADP+ oxidoreductase (decarboxylating), EC 1.1.1.42
   NADP + Isocitrate <=> NADPH + H+ + Oxalosuccinate  (cytosol)
   Genes: peg.1407

5. Oxalosuccinate:NADP+ oxidoreductase (decarboxylating), EC 1.1.1.42
   H+ + Oxalosuccinate => CO2 + 2-Oxoglutarate  (cytosol)
   Genes: peg.1407

6. 2-Oxoglutarate:Thiamin diphosphate 2-oxidoreductase(decarboxylating, EC 1.2.4.2
   2-Oxoglutarate + TPP + H+ => CO2 + 3-Carboxy-1-hydroxypropyl-ThPP  (cytosol)
   Genes: peg.1605

7. 3-Carboxy-1-hydroxypropyl-ThPP:lipoamde, EC 1.2.4.2
   Lipoamide + 3-Carboxy-1-hydroxypropyl-ThPP <=> TPP + S-Succinyldihydrolipoamide  (cytosol)
   Genes: peg.1605

8. succinyl-CoA:enzyme N6-(dihydrolipoyl)lysine S-succinyltransferase, EC 2.3.1.61
   Succinyl-CoA + Dihydrolipoamide <=> CoA + S-Succinyldihydrolipoamide  (cytosol)
   Genes: peg.1604

9. isocitrate hydro-lyase, EC 4.2.1.3
   Isocitrate <=> H2O + cis-Aconitate  (cytosol)
   Genes: peg.1595

10. citrate hydro-lyase, EC 4.2.1.3
   Citrate <=> H2O + cis-Aconitate  (cytosol)
   Genes: peg.1595

11. (S)-Malate hydro-lyase, EC 4.2.1.2
   L-Malate <=> H2O + Fumarate  (cytosol)
   Genes: peg.222 or peg.337

12. Succinate:(acceptor) oxidoreductase, EC 1.3.99.1
   FAD + Succinate <=> Fumarate + FADH2  (cytosol)
   Genes: peg.1606 and peg.1607 and peg.1608

13. Succinate:CoA ligase (ADP-forming), EC 6.2.1.5
   ATP + CoA + Succinate <=> ADP + Phosphate + Succinyl-CoA  (cytosol)
   Genes: peg.586 and peg.587

14. Dihydrolipoamide:NAD+ oxidoreductase, EC 1.8.1.4
   NAD + Dihydrolipoamide <=> NADH + H+ + Lipoamide  (cytosol)
   Genes: peg.1174 or peg.1463 or (peg.1496 and peg.1497)

Subsystem: TCA Cycle